Glycerophospholipid metabolism in Escherichia coli (genome 562.46200)
Subsystem of BiGGr 562_46200, a genome-scale metabolic model of Escherichia coli (genome 562.46200). It holds 39 reactions and 11 genes.
The model file names no subsystems; reactions are grouped by the subsystem or pathway that their identifiers have in BiGG, VMH, KEGG or MetaCyc, so a group may be only a fragment of its pathway.

- choline alfoscerate + H2O => choline + sn-glycerol 3-phosphate(2-) + hydron in the cytosol. Glycerophosphodiester phosphodiesterase (Glycerophosphocholine) (EC 3.1.4.2, 3.1.4.46), encoded by AFEMPKIA_00302.
- CTP(4-) + hydron + 1,2-dihexadecanoyl-sn-glycerol-3-phosphate(2-) => CDP-dipalmitoyl-sn-glycerol(2-) + diphosphate(3-) in the cytosol. CDP-diacylglycerol synthetase (n-C16:0) (EC 2.7.7.41), encoded by AFEMPKIA_03577.
- CDP-dipalmitoyl-sn-glycerol(2-) + H2O => cytidine 5'-monophosphate(2-) + 2 hydron + 1,2-dihexadecanoyl-sn-glycerol-3-phosphate(2-) in the cytosol. CDP-Diacylglycerol pyrophostatase (n-C16:0) (EC 3.6.1.26), encoded by AFEMPKIA_04256.
- hydroxyacetone + hydron + NADH(2-) => (R)-propane-1,2-diol + NAD(1-) in the cytosol. aldose reductase (acetol), encoded by AFEMPKIA_04226.
- H2O + 1,2-dihexadecanoyl-sn-glycerol-3-phosphate(2-) => 1,2-dipalmitoyl-sn-glycerol + phosphate in the cytosol. Phosphatidate phosphatase (n-C16:0) (EC 3.1.3.4), encoded by AFEMPKIA_02454.
- 1,2-dipalmitoyl-sn-glycerol + ATP(4-) => ADP(3-) + hydron + 1,2-dihexadecanoyl-sn-glycerol-3-phosphate(2-) in the cytosol. diacylglycerol kinase (n-C16:0) (EC 2.7.1.107), encoded by AFEMPKIA_04099.
- 1-(sn-glycero-3-O-phosphonato)-1D-myo-inositol + H2O => sn-glycerol 3-phosphate(2-) + hydron + myo-inositol in the cytosol. Glycerophosphodiester phosphodiesterase (Glycerophosphoinositol) (EC 3.1.4.44), encoded by AFEMPKIA_00302.
- choline alfoscerate + H2O => choline + sn-glycerol 3-phosphate(2-) + hydron in the periplasm. Glycerophosphodiester phosphodiesterase (Glycerophosphocholine) (EC 3.1.4.2, 3.1.4.46), encoded by AFEMPKIA_01542.
- 1-(sn-glycero-3-O-phosphonato)-1D-myo-inositol + H2O => sn-glycerol 3-phosphate(2-) + hydron + myo-inositol in the periplasm. Glycerophosphodiester phosphodiesterase (Glycerophosphoinositol) (EC 3.1.4.44), encoded by AFEMPKIA_01542.
- sn-glycero-3-phosphoserine(1-) + H2O => sn-glycerol 3-phosphate(2-) + hydron + L-serine in the periplasm. Glycerophosphodiester phosphodiesterase (Glycerophosphoserine) (EC 3.1.4.46), encoded by AFEMPKIA_01542.
- sn-glycero-3-phosphoglycerol(1-) + H2O => sn-glycerol 3-phosphate(2-) + glycerol + hydron in the cytosol. Glycerophosphodiester phosphodiesterase (Glycerophosphoglycerol) (EC 3.1.4.46), encoded by AFEMPKIA_00302.
- PE(0:0/14:0) + H2O => glycerophosphatidylethanolamine + hydron + tetradecanoate in the cytosol. Lysophospholipase L2 (2-acylglycerophosphoethanolamine, n-C14:0), encoded by AFEMPKIA_04355.
- glycerophosphatidylethanolamine + H2O => ethanolaminium(1+) + sn-glycerol 3-phosphate(2-) + hydron in the cytosol. Glycerophosphodiester phosphodiesterase (Glycerophosphoethanolamine) (EC 3.1.4.2, 3.1.4.46), encoded by AFEMPKIA_00302.
- H2O + 1,2-dihexadecanoyl-sn-glycero-3-phosphoethanolamine zwitterion => 2-hexadecanoyl-sn-glycero-3-phosphoethanolamine zwitterion + hydron + hexadecanoate in the periplasm. Phospholipase A1 (phosphatidylethanolamine, n-C16:0) (periplasm) (EC 3.1.1.32), encoded by AFEMPKIA_04359.
- 2-octadecanoyl-sn-glycero-3-phosphoethanolamine + H2O => glycerophosphatidylethanolamine + hydron + octadecanoate in the cytosol. Lysophospholipase L2 (2-acylglycerophosphoethanolamine, n-C18:0) (EC 3.1.1.5), encoded by AFEMPKIA_04355.
- 2-octadecanoyl-sn-glycero-3-phosphoethanolamine + ATP(4-) + octadecanoate => adenosine 5'-monophosphate(2-) + 1,2-distearoylphosphatidylethanolamine zwitterion + diphosphate(3-) in the cytosol. 2-acyl-glycerophospho-ethanolamine acyltransferase (n-C18:0) (EC 2.3.1.40), encoded by AFEMPKIA_00953.
- H2O + 1,2-distearoylphosphatidylethanolamine zwitterion => 2-octadecanoyl-sn-glycero-3-phosphoethanolamine + hydron + octadecanoate in the periplasm. Phospholipase A1 (phosphatidylethanolamine, n-C18:0) (periplasm) (EC 3.1.1.32), encoded by AFEMPKIA_04359.
- H2O + 1,2-dimyrsitoylphosphatidate(2-) => 1,2 ditetradecanoylglycerol + phosphate in the periplasm. Phosphatidate phosphatase (periplasmic, n-C14:0), encoded by AFEMPKIA_02454.
- H2O + 1,2-dihexadecanoyl-sn-glycerol-3-phosphate(2-) => 1,2-dipalmitoyl-sn-glycerol + phosphate in the periplasm. Phosphatidate phosphatase (periplasmic, n-C16:0) (EC 3.1.3.4), encoded by AFEMPKIA_02454.
- sn-glycero-3-phosphoserine(1-) + H2O => sn-glycerol 3-phosphate(2-) + hydron + L-serine in the cytosol. Glycerophosphodiester phosphodiesterase (Glycerophosphoserine) (EC 3.1.4.46), encoded by AFEMPKIA_00302.
- 1-octadecanoyl-sn-glycero-3-phospho-(1'-sn-glycerol)(1-) + H2O => sn-glycero-3-phosphoglycerol(1-) + hydron + octadecanoate in the periplasm. Lysophospholipase L1 (2-acylglycerophosphoglycerol, n-C18:0) (periplasm), encoded by AFEMPKIA_03187.
- sn-glycero-3-phosphoglycerol(1-) + H2O => sn-glycerol 3-phosphate(2-) + glycerol + hydron in the periplasm. Glycerophosphodiester phosphodiesterase (Glycerophosphoglycerol) (EC 3.1.4.46), encoded by AFEMPKIA_01542.
- 1-hexadecanoyl-sn-glycero-3-phospho-(1'-sn-glycerol)(1-) + H2O => sn-glycero-3-phosphoglycerol(1-) + hydron + hexadecanoate in the periplasm. Lysophospholipase L1 (2-acylglycerophosphoglycerol, n-C16:0) (periplasm), encoded by AFEMPKIA_03187.
- H2O + 1,2-dihexadecanoyl-sn-glycero-3-phosphoethanolamine zwitterion => 1-hexadecanoyl-sn-glycero-3-phosphoethanolamine zwitterion + hydron + hexadecanoate in the periplasm. Phospholipase A2 (phosphatidylethanolamine, n-C16:0) (periplasm), encoded by AFEMPKIA_04359.
- 1-hexadecanoyl-sn-glycero-3-phosphoethanolamine zwitterion + H2O => glycerophosphatidylethanolamine + hydron + hexadecanoate in the periplasm. Lysophospholipase L1 (2-acylglycerophosphoethanolamine, n-C16:0) (periplasm), encoded by AFEMPKIA_03187.
- glycerophosphatidylethanolamine + H2O => ethanolaminium(1+) + sn-glycerol 3-phosphate(2-) + hydron in the periplasm. Glycerophosphodiester phosphodiesterase (Glycerophosphoethanolamine) (EC 3.1.4.2, 3.1.4.46), encoded by AFEMPKIA_01542.
- 1-stearoyl-sn-glycero-3-phosphate(2-) + H2O => sn-glycerol 3-phosphate(2-) + hydron + octadecanoate in the periplasm. Lysophospholipase L1 (2-acylglycerophosphotidate, n-C18:0) (periplasm) (EC 3.1.1.5), encoded by AFEMPKIA_03187.
- 1-myristoyl-sn-glycero-3-phosphoethanolamine zwitterion + H2O => glycerophosphatidylethanolamine + hydron + tetradecanoate in the periplasm. Lysophospholipase L1 (2-acylglycerophosphoethanolamine, n-C14:0) (periplasm), encoded by AFEMPKIA_03187.
- 1-tetradecanoyl-sn-glycero-3-phospho-(1'-sn-glycerol)(1-) + H2O => sn-glycero-3-phosphoglycerol(1-) + hydron + tetradecanoate in the periplasm. Lysophospholipase L1 (2-acylglycerophosphoglycerol, n-C14:0) (periplasm), encoded by AFEMPKIA_03187.
- 2-hexadecanoyl-sn-glycero-3-phosphoethanolamine zwitterion + H2O => glycerophosphatidylethanolamine + hydron + hexadecanoate in the cytosol. Lysophospholipase L2 (2-acylglycerophosphoethanolamine, n-C16:0) (EC 3.1.1.5), encoded by AFEMPKIA_04355.
- 2-hexadecanoyl-sn-glycero-3-phosphoethanolamine zwitterion + ATP(4-) + hexadecanoate => adenosine 5'-monophosphate(2-) + 1,2-dihexadecanoyl-sn-glycero-3-phosphoethanolamine zwitterion + diphosphate(3-) in the cytosol. 2-acyl-glycerophospho-ethanolamine acyltransferase (n-C16:0) (EC 2.3.1.40), encoded by AFEMPKIA_00953.
- H2O + 1,2-dihexadecanoyl-sn-glycerol-3-phosphate(2-) => 1-palmitoyl-sn-glycerol 3-phosphate(2-) + hydron + hexadecanoate in the periplasm. Phospholipase A2 (phosphatidate, n-C16:0) (periplasm) (EC 3.1.1.4), encoded by AFEMPKIA_04359.
- 1-palmitoyl-sn-glycerol 3-phosphate(2-) + H2O => sn-glycerol 3-phosphate(2-) + hydron + hexadecanoate in the periplasm. Lysophospholipase L1 (2-acylglycerophosphotidate, n-C16:0) (periplasm) (EC 3.1.1.5), encoded by AFEMPKIA_03187.
- 1-lauroyl-sn-glycerol 3-phosphate(2-) + H2O => dodecanoate + sn-glycerol 3-phosphate(2-) + hydron in the periplasm. Lysophospholipase L1 (2-acylglycerophosphotidate, n-C12:0) (periplasm) (EC 3.1.1.5), encoded by AFEMPKIA_03187.
- PE(12:0/0:0) + H2O => dodecanoate + glycerophosphatidylethanolamine + hydron in the periplasm. Lysophospholipase L1 (2-acylglycerophosphoethanolamine, n-C12:0) (periplasm), encoded by AFEMPKIA_03187.
- H2O + 1,2-distearoylphosphatidylethanolamine zwitterion => 1-stearoyl-sn-glycero-3-phosphoethanolamine + hydron + octadecanoate in the periplasm. Phospholipase A2 (phosphatidylethanolamine, n-C18:0) (periplasm), encoded by AFEMPKIA_04359.
- 1-stearoyl-sn-glycero-3-phosphoethanolamine + H2O => glycerophosphatidylethanolamine + hydron + octadecanoate in the periplasm. Lysophospholipase L1 (2-acylglycerophosphoethanolamine, n-C18:0) (periplasm), encoded by AFEMPKIA_03187.
- 1,2 ditetradecanoylglycerol + ATP(4-) => ADP(3-) + hydron + 1,2-dimyrsitoylphosphatidate(2-) in the cytosol. diacylglycerol kinase (n-C14:0), encoded by AFEMPKIA_04099.
- H2O + 1,2-dimyrsitoylphosphatidate(2-) => 1,2 ditetradecanoylglycerol + phosphate in the cytosol. Phosphatidate phosphatase (n-C14:0), encoded by AFEMPKIA_02454.